Serratia_liquefaciens_S45_bc45_testmultiplegenomes (TheMEMOLab/SalmonMicrobialGenomeAtlas_SMGA): Fatty acid biosynthesis
Organism: Serratia liquefaciens
35 reactions and 30 genes.
The model file names no subsystems; reactions are grouped by the subsystem or pathway that their identifiers have in BiGG, VMH, KEGG or MetaCyc, so a group may be only a fragment of its pathway.

1. Acetyl CoA carbon dioxide ligase ADP forming, EC 6.4.1.2
   ATP + Bicarbonate + Acetyl-CoA → H+ + ADP + Phosphate + Malonyl CoA  (cytosol)
   Genes: Serratia_liquefaciens_S45_bc45__testmultiplegenomes.RAST.CDS.3038 or Serratia_liquefaciens_S45_bc45__testmultiplegenomes.RAST.CDS.3530

2. Malonyl CoA acyl carrier protein S malonyltransferase, EC 2.3.1.39, 2.3.1.85, 2.3.1.86
   H+ + Malonyl CoA + ACP ⇌ Coenzyme A + Malonyl-[acyl-carrier protein]  (cytosol)
   Genes: (Serratia_liquefaciens_S45_bc45__testmultiplegenomes.RAST.CDS.1030 or Serratia_liquefaciens_S45_bc45__testmultiplegenomes.RAST.CDS.5269 or Serratia_liquefaciens_S45_bc45__testmultiplegenomes.RAST.CDS.1031 or Serratia_liquefaciens_S45_bc45__testmultiplegenomes.RAST.CDS.3890) or Serratia_liquefaciens_S45_bc45__testmultiplegenomes.RAST.CDS.5272

3. Octanoyl acyl carrier protein malonyl acyl carrier protein C acyltransferase decarboxylating, EC 2.3.1.179, 2.3.1.180, 2.3.1.41
   Octanoyl-ACP (n-C8:0ACP) + Malonyl-[acyl-carrier protein] → CO2 + 3 Oxodecanoyl acyl carrier protein + ACP  (cytosol)
   Genes: Serratia_liquefaciens_S45_bc45__testmultiplegenomes.RAST.CDS.4121 or Serratia_liquefaciens_S45_bc45__testmultiplegenomes.RAST.CDS.3493 or (Serratia_liquefaciens_S45_bc45__testmultiplegenomes.RAST.CDS.5474 or Serratia_liquefaciens_S45_bc45__testmultiplegenomes.RAST.CDS.5268) or Serratia_liquefaciens_S45_bc45__testmultiplegenomes.RAST.CDS.1022 or Serratia_liquefaciens_S45_bc45__testmultiplegenomes.RAST.CDS.1033

4. 3R 3 Hydroxydecanoyl acyl carrier protein NADP plus oxidoreductase, EC 1.1.1.100, 2.3.1.85, 2.3.1.86
   Nicotinamide adenine dinucleotide phosphate + 3R 3 Hydroxydecanoyl acyl carrier protein ⇌ H+ + Nicotinamide adenine dinucleotide phosphate - reduced + 3 Oxodecanoyl acyl carrier protein  (cytosol)
   Genes: Serratia_liquefaciens_S45_bc45__testmultiplegenomes.RAST.CDS.1019 or (Serratia_liquefaciens_S45_bc45__testmultiplegenomes.RAST.CDS.5271 or Serratia_liquefaciens_S45_bc45__testmultiplegenomes.RAST.CDS.5270) or Serratia_liquefaciens_S45_bc45__testmultiplegenomes.RAST.CDS.691

5. acetyl CoA acyl carrier protein S acetyltransferase, EC 2.3.1.179, 2.3.1.180, 2.3.1.38
   Acetyl-CoA + ACP ⇌ Coenzyme A + Acetyl-ACP  (cytosol)
   Genes: Serratia_liquefaciens_S45_bc45__testmultiplegenomes.RAST.CDS.5269 or Serratia_liquefaciens_S45_bc45__testmultiplegenomes.RAST.CDS.1030 or Serratia_liquefaciens_S45_bc45__testmultiplegenomes.RAST.CDS.3890 or Serratia_liquefaciens_S45_bc45__testmultiplegenomes.RAST.CDS.1031

6. Acyl acyl carrier protein malonyl acyl carrier protein C acyltransferase decarboxylating, EC 2.3.1.179, 2.3.1.180, 2.3.1.41
   Malonyl-[acyl-carrier protein] + Acetyl-ACP → CO2 + Acetoacetyl-ACP + ACP  (cytosol)
   Genes: Serratia_liquefaciens_S45_bc45__testmultiplegenomes.RAST.CDS.4121 or Serratia_liquefaciens_S45_bc45__testmultiplegenomes.RAST.CDS.3493 or Serratia_liquefaciens_S45_bc45__testmultiplegenomes.RAST.CDS.1018 or (Serratia_liquefaciens_S45_bc45__testmultiplegenomes.RAST.CDS.5268 or Serratia_liquefaciens_S45_bc45__testmultiplegenomes.RAST.CDS.5474) or Serratia_liquefaciens_S45_bc45__testmultiplegenomes.RAST.CDS.1022 or Serratia_liquefaciens_S45_bc45__testmultiplegenomes.RAST.CDS.1033

7. Acyl carrier protein acetyltransferase
   H+ + Coenzyme A + Palmitoyl-ACP (n-C16:0ACP) ⇌ Palmitoyl-CoA (n-C16:0CoA) + ACP  (cytosol)
   Genes: Serratia_liquefaciens_S45_bc45__testmultiplegenomes.RAST.CDS.5272

8. 3R 3 Hydroxybutanoyl acyl carrier protein NADP plus oxidoreductase, EC 1.1.1.100, 2.3.1.85, 2.3.1.86
   Nicotinamide adenine dinucleotide phosphate + 3R 3 Hydroxybutanoyl acyl carrier protein ⇌ Nicotinamide adenine dinucleotide phosphate - reduced + Acetoacetyl-ACP  (cytosol)
   Genes: Serratia_liquefaciens_S45_bc45__testmultiplegenomes.RAST.CDS.1019 or (Serratia_liquefaciens_S45_bc45__testmultiplegenomes.RAST.CDS.5271 or Serratia_liquefaciens_S45_bc45__testmultiplegenomes.RAST.CDS.5270) or Serratia_liquefaciens_S45_bc45__testmultiplegenomes.RAST.CDS.691

9. Tetradecanoyl acyl carrier protein malonyl acyl carrier protein C acyltransferase decarboxylating, EC 2.3.1.179, 2.3.1.180, 2.3.1.41
   Myristoyl-ACP (n-C14:0ACP) + Malonyl-[acyl-carrier protein] → CO2 + 3 Oxohexadecanoyl acp + ACP  (cytosol)
   Genes: Serratia_liquefaciens_S45_bc45__testmultiplegenomes.RAST.CDS.4121 or Serratia_liquefaciens_S45_bc45__testmultiplegenomes.RAST.CDS.3493 or Serratia_liquefaciens_S45_bc45__testmultiplegenomes.RAST.CDS.1018 or (Serratia_liquefaciens_S45_bc45__testmultiplegenomes.RAST.CDS.5268 or Serratia_liquefaciens_S45_bc45__testmultiplegenomes.RAST.CDS.5474) or Serratia_liquefaciens_S45_bc45__testmultiplegenomes.RAST.CDS.1022 or Serratia_liquefaciens_S45_bc45__testmultiplegenomes.RAST.CDS.1033

10. 3R 3 Hydroxypalmitoyl acyl carrier protein NADP plus oxidoreductase, EC 1.1.1.100, 2.3.1.85, 2.3.1.86
   Nicotinamide adenine dinucleotide phosphate + 3R 3 Hydroxypalmitoyl acyl carrier protein ⇌ Nicotinamide adenine dinucleotide phosphate - reduced + 3 Oxohexadecanoyl acp  (cytosol)
   Genes: Serratia_liquefaciens_S45_bc45__testmultiplegenomes.RAST.CDS.1019 or (Serratia_liquefaciens_S45_bc45__testmultiplegenomes.RAST.CDS.5271 or Serratia_liquefaciens_S45_bc45__testmultiplegenomes.RAST.CDS.5270) or Serratia_liquefaciens_S45_bc45__testmultiplegenomes.RAST.CDS.691

11. dodecanoyl acyl carrier protein malonyl acyl carrier protein C acyltransferase decarboxylating, EC 2.3.1.179, 2.3.1.180, 2.3.1.41
   Dodecanoyl-ACP (n-C12:0ACP) + Malonyl-[acyl-carrier protein] → CO2 + 3 Oxotetradecanoyl acyl carrier protein + ACP  (cytosol)
   Genes: Serratia_liquefaciens_S45_bc45__testmultiplegenomes.RAST.CDS.4121 or Serratia_liquefaciens_S45_bc45__testmultiplegenomes.RAST.CDS.3493 or (Serratia_liquefaciens_S45_bc45__testmultiplegenomes.RAST.CDS.5474 or Serratia_liquefaciens_S45_bc45__testmultiplegenomes.RAST.CDS.5268) or Serratia_liquefaciens_S45_bc45__testmultiplegenomes.RAST.CDS.1022 or Serratia_liquefaciens_S45_bc45__testmultiplegenomes.RAST.CDS.1033

12. 3R 3 Hydroxytetradecanoyl acyl carrier protein NADP plus oxidoreductase, EC 1.1.1.100, 2.3.1.85, 2.3.1.86
   Nicotinamide adenine dinucleotide phosphate + (R)-3-Hydroxytetradecanoyl-[acyl-carrier protein] ⇌ Nicotinamide adenine dinucleotide phosphate - reduced + 3 Oxotetradecanoyl acyl carrier protein  (cytosol)
   Genes: (Serratia_liquefaciens_S45_bc45__testmultiplegenomes.RAST.CDS.5271 or Serratia_liquefaciens_S45_bc45__testmultiplegenomes.RAST.CDS.5270) or Serratia_liquefaciens_S45_bc45__testmultiplegenomes.RAST.CDS.691

13. butyryl acyl carrier protein malonyl acyl carrier protein C acyltransferase decarboxylating, EC 2.3.1.179, 2.3.1.180, 2.3.1.41
   Butyryl-ACP (n-C4:0ACP) + Malonyl-[acyl-carrier protein] → CO2 + 3 Oxohexanoyl acyl carrier protein + ACP  (cytosol)
   Genes: Serratia_liquefaciens_S45_bc45__testmultiplegenomes.RAST.CDS.4121 or Serratia_liquefaciens_S45_bc45__testmultiplegenomes.RAST.CDS.3493 or Serratia_liquefaciens_S45_bc45__testmultiplegenomes.RAST.CDS.1018 or (Serratia_liquefaciens_S45_bc45__testmultiplegenomes.RAST.CDS.5268 or Serratia_liquefaciens_S45_bc45__testmultiplegenomes.RAST.CDS.5474) or Serratia_liquefaciens_S45_bc45__testmultiplegenomes.RAST.CDS.1022 or Serratia_liquefaciens_S45_bc45__testmultiplegenomes.RAST.CDS.1033

14. 3R 3 Hydroxyhexanoyl acyl carrier protein NADP plus oxidoreductase, EC 1.1.1.100, 2.3.1.85, 2.3.1.86
   Nicotinamide adenine dinucleotide phosphate + 3 Hydroxyhexanoyl acp ⇌ Nicotinamide adenine dinucleotide phosphate - reduced + 3 Oxohexanoyl acyl carrier protein  (cytosol)
   Genes: Serratia_liquefaciens_S45_bc45__testmultiplegenomes.RAST.CDS.1019 or (Serratia_liquefaciens_S45_bc45__testmultiplegenomes.RAST.CDS.5271 or Serratia_liquefaciens_S45_bc45__testmultiplegenomes.RAST.CDS.5270) or Serratia_liquefaciens_S45_bc45__testmultiplegenomes.RAST.CDS.691

15. Decanoyl acyl carrier protein malonyl acyl carrier protein C acyltransferase decarboxylating, EC 2.3.1.179, 2.3.1.180, 2.3.1.41
   Decanoyl-ACP (n-C10:0ACP) + Malonyl-[acyl-carrier protein] → CO2 + 3 Oxododecanoyl acyl carrier protein + ACP  (cytosol)
   Genes: Serratia_liquefaciens_S45_bc45__testmultiplegenomes.RAST.CDS.4121 or Serratia_liquefaciens_S45_bc45__testmultiplegenomes.RAST.CDS.3493 or (Serratia_liquefaciens_S45_bc45__testmultiplegenomes.RAST.CDS.5268 or Serratia_liquefaciens_S45_bc45__testmultiplegenomes.RAST.CDS.5474) or Serratia_liquefaciens_S45_bc45__testmultiplegenomes.RAST.CDS.1022 or Serratia_liquefaciens_S45_bc45__testmultiplegenomes.RAST.CDS.1033

16. 3R 3 Hydroxydodecanoyl acyl carrier protein NADP plus oxidoreductase, EC 1.1.1.100, 2.3.1.85, 2.3.1.86
   Nicotinamide adenine dinucleotide phosphate + 3 Hydroxydodecanoyl acyl carrier protein ⇌ Nicotinamide adenine dinucleotide phosphate - reduced + 3 Oxododecanoyl acyl carrier protein  (cytosol)
   Genes: (Serratia_liquefaciens_S45_bc45__testmultiplegenomes.RAST.CDS.5271 or Serratia_liquefaciens_S45_bc45__testmultiplegenomes.RAST.CDS.5270) or Serratia_liquefaciens_S45_bc45__testmultiplegenomes.RAST.CDS.691

17. hexanoyl acyl carrier protein malonyl acyl carrier protein C acyltransferase decarboxylating, EC 2.3.1.179, 2.3.1.180, 2.3.1.41
   H+ + Hexanoyl-ACP (n-C6:0ACP) + Malonyl-[acyl-carrier protein] → CO2 + 3 Oxooctanoyl acyl carrier protein + ACP  (cytosol)
   Genes: Serratia_liquefaciens_S45_bc45__testmultiplegenomes.RAST.CDS.4121 or Serratia_liquefaciens_S45_bc45__testmultiplegenomes.RAST.CDS.3493 or Serratia_liquefaciens_S45_bc45__testmultiplegenomes.RAST.CDS.1018 or (Serratia_liquefaciens_S45_bc45__testmultiplegenomes.RAST.CDS.5474 or Serratia_liquefaciens_S45_bc45__testmultiplegenomes.RAST.CDS.5268) or Serratia_liquefaciens_S45_bc45__testmultiplegenomes.RAST.CDS.1022 or Serratia_liquefaciens_S45_bc45__testmultiplegenomes.RAST.CDS.1033

18. 3R 3 Hydroxyoctanoyl acyl carrier protein NADP plus oxidoreductase, EC 1.1.1.100, 2.3.1.85, 2.3.1.86
   Nicotinamide adenine dinucleotide phosphate + 3 Hydroxyoctanoyl acyl carrier protein ⇌ H+ + Nicotinamide adenine dinucleotide phosphate - reduced + 3 Oxooctanoyl acyl carrier protein  (cytosol)
   Genes: Serratia_liquefaciens_S45_bc45__testmultiplegenomes.RAST.CDS.1019 or (Serratia_liquefaciens_S45_bc45__testmultiplegenomes.RAST.CDS.5271 or Serratia_liquefaciens_S45_bc45__testmultiplegenomes.RAST.CDS.5270) or Serratia_liquefaciens_S45_bc45__testmultiplegenomes.RAST.CDS.691

19. FabH, EC 2.3.1.180
   Acetyl-CoA + Malonyl-[acyl-carrier protein] → CO2 + Coenzyme A + Acetoacetyl-ACP  (cytosol)
   Genes: Serratia_liquefaciens_S45_bc45__testmultiplegenomes.RAST.CDS.5273

20. Palmitate CoA ligase AMP forming, EC 6.2.1.3
   ATP + Coenzyme A + Hexadecanoate (n-C16:0) → H+ + Diphosphate + AMP + Palmitoyl-CoA (n-C16:0CoA)  (cytosol)
   Genes: Serratia_liquefaciens_S45_bc45__testmultiplegenomes.RAST.CDS.703 or Serratia_liquefaciens_S45_bc45__testmultiplegenomes.RAST.CDS.4579 or Serratia_liquefaciens_S45_bc45__testmultiplegenomes.RAST.CDS.704 or Serratia_liquefaciens_S45_bc45__testmultiplegenomes.RAST.CDS.1158 or Serratia_liquefaciens_S45_bc45__testmultiplegenomes.RAST.CDS.4577 or Serratia_liquefaciens_S45_bc45__testmultiplegenomes.RAST.CDS.4249 or Serratia_liquefaciens_S45_bc45__testmultiplegenomes.RAST.CDS.4578

21. 3R 3 Hydroxybutanoyl acyl carrier protein hydro lyase, EC 4.2.1.58
   3R 3 Hydroxybutanoyl acyl carrier protein ⇌ H2O + But-2-enoyl-[acyl-carrier protein]  (cytosol)
   Genes: (Serratia_liquefaciens_S45_bc45__testmultiplegenomes.RAST.CDS.4690 or Serratia_liquefaciens_S45_bc45__testmultiplegenomes.RAST.CDS.3033) or Serratia_liquefaciens_S45_bc45__testmultiplegenomes.RAST.CDS.5472

22. Butyryl acyl carrier protein malonyl CoA C acyltransferasedecarboxylating oxoacyl and enoyl reducing, EC 1.3.1.9, 2.3.1.86
   2 H+ + Nicotinamide adenine dinucleotide - reduced + But-2-enoyl-[acyl-carrier protein] → Nicotinamide adenine dinucleotide + Butyryl-ACP (n-C4:0ACP)  (cytosol)
   Genes: Serratia_liquefaciens_S45_bc45__testmultiplegenomes.RAST.CDS.5167

23. 3R 3 Hydroxybutanoyl acyl carrier protein hydro lyase, EC 2.3.1.85, 2.3.1.86, 4.2.1.58
   3 Hydroxyhexanoyl acp ⇌ H2O + Trans Hex 2 enoyl acp  (cytosol)
   Genes: (Serratia_liquefaciens_S45_bc45__testmultiplegenomes.RAST.CDS.3033 or Serratia_liquefaciens_S45_bc45__testmultiplegenomes.RAST.CDS.4690) or Serratia_liquefaciens_S45_bc45__testmultiplegenomes.RAST.CDS.5472

24. Hexanoyl acyl carrier protein malonyl CoA C acyltransferasedecarboxylating oxoacyl and enoyl reducing, EC 1.3.1.9, 2.3.1.86
   H+ + Nicotinamide adenine dinucleotide - reduced + Trans Hex 2 enoyl acp → Nicotinamide adenine dinucleotide + Hexanoyl-ACP (n-C6:0ACP)  (cytosol)
   Genes: Serratia_liquefaciens_S45_bc45__testmultiplegenomes.RAST.CDS.5167

25. 3R 3 Hydroxybutanoyl acyl carrier protein hydro lyase, EC 2.3.1.85, 2.3.1.86, 4.2.1.58
   3 Hydroxydodecanoyl acyl carrier protein ⇌ H2O + Trans Dodec 2 enoyl acyl carrier protein  (cytosol)
   Genes: (Serratia_liquefaciens_S45_bc45__testmultiplegenomes.RAST.CDS.4690 or Serratia_liquefaciens_S45_bc45__testmultiplegenomes.RAST.CDS.3033) or Serratia_liquefaciens_S45_bc45__testmultiplegenomes.RAST.CDS.5472

26. Dodecanoyl acyl carrier protein malonyl CoA C acyltransferasedecarboxylating oxoacyl and enoyl reducing, EC 1.3.1.9, 2.3.1.86
   2 H+ + Nicotinamide adenine dinucleotide - reduced + Trans Dodec 2 enoyl acyl carrier protein → Nicotinamide adenine dinucleotide + Dodecanoyl-ACP (n-C12:0ACP)  (cytosol)
   Genes: Serratia_liquefaciens_S45_bc45__testmultiplegenomes.RAST.CDS.5167

27. 3R 3 Hydroxypalmitoyl acyl carrier protein hydro lyase, EC 2.3.1.85, 2.3.1.86, 4.2.1.61
   3R 3 Hydroxypalmitoyl acyl carrier protein ⇌ H2O + Trans-Hexadec-2-enoyl-[acyl-carrier protein]  (cytosol)
   Genes: (Serratia_liquefaciens_S45_bc45__testmultiplegenomes.RAST.CDS.3033 or Serratia_liquefaciens_S45_bc45__testmultiplegenomes.RAST.CDS.4690) or Serratia_liquefaciens_S45_bc45__testmultiplegenomes.RAST.CDS.5472

28. Hexadecanoyl acyl carrier protein malonyl CoA C acyltransferasedecarboxylating oxoacyl and enoyl reducing, EC 1.3.1.9, 2.3.1.86
   H+ + Nicotinamide adenine dinucleotide - reduced + Trans-Hexadec-2-enoyl-[acyl-carrier protein] → Nicotinamide adenine dinucleotide + Palmitoyl-ACP (n-C16:0ACP)  (cytosol)
   Genes: Serratia_liquefaciens_S45_bc45__testmultiplegenomes.RAST.CDS.5167

29. 3R 3 Hydroxybutanoyl acyl carrier protein hydro lyase, EC 2.3.1.85, 2.3.1.86, 4.2.1.58
   3R 3 Hydroxydecanoyl acyl carrier protein ⇌ H2O + H+ + Trans Dec 2 enoyl acyl carrier protein  (cytosol)
   Genes: Serratia_liquefaciens_S45_bc45__testmultiplegenomes.RAST.CDS.5472

30. Decanoyl acyl carrier protein malonyl CoA C acyltransferasedecarboxylating oxoacyl and enoyl reducing, EC 1.3.1.9, 2.3.1.86
   2 H+ + Nicotinamide adenine dinucleotide - reduced + Trans Dec 2 enoyl acyl carrier protein → Nicotinamide adenine dinucleotide + Decanoyl-ACP (n-C10:0ACP)  (cytosol)
   Genes: Serratia_liquefaciens_S45_bc45__testmultiplegenomes.RAST.CDS.5167

31. decenoyl acyl carrier protein delta2 trans delta3 cis isomerase, EC 5.3.3.14
   Trans Dec 2 enoyl acyl carrier protein ⇌ cis-3-Decenoyl-[acyl-carrier protein]  (cytosol)
   Genes: Serratia_liquefaciens_S45_bc45__testmultiplegenomes.RAST.CDS.5472 or Serratia_liquefaciens_S45_bc45__testmultiplegenomes.RAST.CDS.5472

32. 3R 3 Hydroxybutanoyl acyl carrier protein hydro lyase, EC 2.3.1.85, 2.3.1.86, 4.2.1.58
   3 Hydroxyoctanoyl acyl carrier protein ⇌ H2O + Trans Oct 2 enoyl acp  (cytosol)
   Genes: (Serratia_liquefaciens_S45_bc45__testmultiplegenomes.RAST.CDS.3033 or Serratia_liquefaciens_S45_bc45__testmultiplegenomes.RAST.CDS.4690) or Serratia_liquefaciens_S45_bc45__testmultiplegenomes.RAST.CDS.5472

33. Octanoyl acyl carrier protein malonyl CoA C acyltransferasedecarboxylating oxoacyl and enoyl reducing, EC 1.3.1.9, 2.3.1.86
   H+ + Nicotinamide adenine dinucleotide - reduced + Trans Oct 2 enoyl acp → Nicotinamide adenine dinucleotide + Octanoyl-ACP (n-C8:0ACP)  (cytosol)
   Genes: Serratia_liquefaciens_S45_bc45__testmultiplegenomes.RAST.CDS.5167

34. 3R 3 Hydroxypalmitoyl acyl carrier protein hydro lyase, EC 2.3.1.85, 2.3.1.86, 4.2.1.59
   (R)-3-Hydroxytetradecanoyl-[acyl-carrier protein] ⇌ H2O + Trans-Tetradec-2-enoyl-[acyl-carrier protein]  (cytosol)
   Genes: Serratia_liquefaciens_S45_bc45__testmultiplegenomes.RAST.CDS.5472

35. Tetradecanoyl acyl carrier protein malonyl CoA C acyltransferasedecarboxylating oxoacyl and enoyl reducing, EC 1.3.1.9, 2.3.1.86
   2 H+ + Nicotinamide adenine dinucleotide - reduced + Trans-Tetradec-2-enoyl-[acyl-carrier protein] → Nicotinamide adenine dinucleotide + Myristoyl-ACP (n-C14:0ACP)  (cytosol)
   Genes: Serratia_liquefaciens_S45_bc45__testmultiplegenomes.RAST.CDS.5167